One subsystem of output_orthofinder_from_IAI1 (PaulineGHG/aucomana), a genome-scale metabolic model of an organism or community that the file does not name: 4 reactions and 8 genes.

reaction | equation | compartment | EC | gene rule | PMID
beta-lactamase/D-alanine carboxypeptidase | a nascent peptidoglycan with (L-alanyl-γ-D-glutamyl-meso-2,6-diaminopimeloyl-D-alanyl-D-alanine) pentapeptide + H2O => a nascent peptidoglycan with (L-alanyl-γ-D-glutamyl-meso-2,6-diaminopimeloyl-D-alanine) tetrapeptide + D-alanine | cytosol | - | (EcHS_A4394) or (EcHS_A0900) or (EcHS_A2148) or (EcHS_A3374) or (EcHS_A0439) | -
L,D-carboxypeptidase A | H2O + a nascent peptidoglycan with (L-alanyl-γ-D-glutamyl-meso-2,6-diaminopimeloyl-D-alanine) tetrapeptide => a nascent peptidoglycan with (L-alanyl-γ-D-glutamyl-meso-2,6-diaminopimelate) tripeptide + D-alanine | cytosol | - | EcHS_A1296 | -
fused glycosyl transferase; transpeptidase | a nascent peptidoglycan with (L-alanyl-γ-D-glutamyl-meso-2,6-diaminopimeloyl-D-alanyl-D-alanine) pentapeptide + ditrans,octacis-undecaprenyldiphospho-[(N-acetyl-β-D-glucosaminyl)-(1,4)-]-N-acetyl-α-D-muramoyl-L-alanyl-γ-D-glutamyl-meso-2,6-diaminopimeloyl-D-alanyl-D-alanine => a nascent peptidoglycan with (L-alanyl-γ-D-glutamyl-meso-2,6-diaminopimeloyl-D-alanyl-D-alanine) pentapeptide + di-trans,octa-cis-undecaprenyl diphosphate | cytosol | - | (EcHS_A0152) or (EcHS_A3401) | -
peptidoglycan transpeptidase (Gram-negative bacteria) | a peptidoglycan with (L-alanyl-γ-D-glutamyl-meso-2,6-diaminopimeloyl-D-alanine) tetrapeptide + a nascent peptidoglycan with (L-alanyl-γ-D-glutamyl-meso-2,6-diaminopimeloyl-D-alanyl-D-alanine) pentapeptide => a nascent peptidoglycan with D,D cross-links (meso-diaminopimelate containing) + D-alanine | cytosol | - | (EcHS_A4394) or (EcHS_A0900) or (EcHS_A2148) or (EcHS_A3374) or (EcHS_A0439) | -

Genes: EcHS_A4394, EcHS_A0900, EcHS_A2148, EcHS_A3374, EcHS_A0439, EcHS_A0152, EcHS_A3401, EcHS_A1296

Subsystem: peptidoglycan maturation (meso-diaminopimelate containing)